One subsystem of Model Exported from COBRA Toolbox (emilpaulitz/PCM), a genome-scale metabolic model of an organism or community that the file does not name: 4 reactions and 2 genes.

reaction | equation | compartment | EC | gene rule | PMID
L-Phenylalanine:2-oxoglutarate aminotransferase | alpha-Ketoglutarate, 2-Oxoglutarate + Phenylalanine + 0.0205439 prot_G00563 => Glutamate + Phenylpyruvate | chloroplast | 2.6.1.1, 2.6.1.9 | ATAre_2_2G21970 | -
L-Phenylalanine:2-oxoglutarate aminotransferase (reversible) | Glutamate + Phenylpyruvate + 0.0205439 prot_G00563 => alpha-Ketoglutarate, 2-Oxoglutarate + Phenylalanine | chloroplast | 2.6.1.1, 2.6.1.9 | ATAre_2_2G21970 | -
L-Phenylalanine:2-oxoglutarate aminotransferase | alpha-Ketoglutarate, 2-Oxoglutarate + Phenylalanine + 0.0206248 prot_G00953 => Glutamate + Phenylpyruvate | chloroplast | 2.6.1.1, 2.6.1.9 | ATAre_2_4G38760 | -
L-Phenylalanine:2-oxoglutarate aminotransferase (reversible) | Glutamate + Phenylpyruvate + 0.0206248 prot_G00953 => alpha-Ketoglutarate, 2-Oxoglutarate + Phenylalanine | chloroplast | 2.6.1.1, 2.6.1.9 | ATAre_2_4G38760 | -

Subsystem: MetaCyc:L-phenylalanine degradation III